Carbon metabolism - Pseudomonas taetrolens
KEGG pathway ptae01200
Organism: Pseudomonas taetrolens (Prokaryotes > Bacteria > other Gammaproteobacteria > Pseudomonas)
Derived from the reference map by orthology, which does not show that the pathway is active here.
Class: Pathway map

## Pentose phosphate pathway (Pentose phosphate cycle) (module M00004, complete in this genome)
1. beta-D-Glucose 6-phosphate => D-Glucono-1,5-lactone 6-phosphate. beta-D-Glucose 6-phosphate + NADP+ <=> D-Glucono-1,5-lactone 6-phosphate + NADPH + H+ (R02736, EC 1.1.1.363, 1.1.1.49). Catalysed by glucose-6-phosphate 1-dehydrogenase: zwf_1 (NCTC10697_03102), zwf_2 (NCTC10697_03360). Alternatively: beta-D-Glucose 6-phosphate + NAD+ <=> D-Glucono-1,5-lactone 6-phosphate + NADH + H+ (R10907, EC 1.1.1.363). Catalysed by glucose-6-phosphate 1-dehydrogenase: zwf_1, zwf_2.
2. D-Glucono-1,5-lactone 6-phosphate => 6-Phospho-D-gluconate. D-Glucono-1,5-lactone 6-phosphate + H2O <=> 6-Phospho-D-gluconate (R02035, EC 3.1.1.31). Catalysed by 6-phosphogluconolactonase: pgl (NCTC10697_03359); 6-phosphogluconolactonase: pggL (NCTC10697_02013).
3. 6-Phospho-D-gluconate => D-Ribulose 5-phosphate. 6-Phospho-D-gluconate + NADP+ <=> D-Ribulose 5-phosphate + CO2 + NADPH + H+ (R01528, EC 1.1.1.44). Catalysed by 6-phosphogluconate dehydrogenase: yqjI_2 (NCTC10697_03103). Alternatively: 6-Phospho-D-gluconate + NAD+ <=> D-Ribulose 5-phosphate + CO2 + NADH + H+ (R10221, EC 1.1.1.343). Catalysed by 6-phosphogluconate dehydrogenase: yqjI_2.
4. D-Ribulose 5-phosphate <=> D-Xylulose 5-phosphate (R01529, EC 5.1.3.1). Catalysed by ribulose-phosphate 3-epimerase: rpe (NCTC10697_00473).
5. From the product of step 3: D-Ribulose 5-phosphate <=> D-Ribose 5-phosphate. D-Ribose 5-phosphate <=> D-Ribulose 5-phosphate (R01056, EC 5.3.1.6). Catalysed by ribose 5-phosphate isomerase A: rpiA (NCTC10697_00236).
6. D-Ribose 5-phosphate + D-Xylulose 5-phosphate <=> Sedoheptulose 7-phosphate + D-Glyceraldehyde 3-phosphate. Sedoheptulose 7-phosphate + D-Glyceraldehyde 3-phosphate <=> D-Ribose 5-phosphate + D-Xylulose 5-phosphate (R01641, EC 2.2.1.1). Catalysed by transketolase: tktA (NCTC10697_00345), dxs_2 (NCTC10697_01730), tktB (NCTC10697_01731).
7. Sedoheptulose 7-phosphate + D-Glyceraldehyde 3-phosphate <=> D-Erythrose 4-phosphate + D-Fructose 6-phosphate (R08575, EC 2.2.1.2). Catalysed by transaldolase: tal (NCTC10697_01787).
8. D-Erythrose 4-phosphate + D-Xylulose 5-phosphate <=> D-Fructose 6-phosphate + D-Glyceraldehyde 3-phosphate. D-Fructose 6-phosphate + D-Glyceraldehyde 3-phosphate <=> D-Erythrose 4-phosphate + D-Xylulose 5-phosphate (R01067, EC 2.2.1.1). Catalysed by transketolase: tktA, dxs_2, tktB.
9. D-Fructose 6-phosphate <=> alpha-D-Glucose 6-phosphate. alpha-D-Glucose 6-phosphate <=> D-Fructose 6-phosphate (R13199, EC 5.3.1.9). Catalysed by glucose-6-phosphate isomerase: pgi (NCTC10697_03787).
10. alpha-D-Glucose 6-phosphate <=> beta-D-Glucose 6-phosphate (R02739, EC 5.3.1.9). Catalysed by glucose-6-phosphate isomerase: pgi.

## Citrate cycle (TCA cycle, Krebs cycle) (module M00009, complete in this genome)
1. Acetyl-CoA + Oxaloacetate <=> Citrate. Citrate + CoA <=> Acetyl-CoA + H2O + Oxaloacetate (R00351, EC 2.3.3.1, 2.3.3.5). Catalysed by citrate synthase: gltA (NCTC10697_01469); 2-methylcitrate synthase: prpC (NCTC10697_01187).
2. Citrate => Isocitrate. Citrate <=> cis-Aconitate + H2O (R01325, EC 4.2.1.3). Catalysed by aconitate hydratase: acnA (NCTC10697_01622); aconitate hydratase 2 / 2-methylisocitrate dehydratase: acnB (NCTC10697_03191). Then: Isocitrate <=> cis-Aconitate + H2O (R01900, EC 4.2.1.3). Catalysed by aconitate hydratase: acnA; aconitate hydratase 2 / 2-methylisocitrate dehydratase: acnB. Alternatively: Citrate <=> Isocitrate (R01324, EC 4.2.1.3). Catalysed by aconitate hydratase: acnA; aconitate hydratase 2 / 2-methylisocitrate dehydratase: acnB.
3. Isocitrate => 2-Oxoglutarate. Isocitrate + NADP+ <=> Oxalosuccinate + NADPH + H+ (R01899, EC 1.1.1.42). Catalysed by isocitrate dehydrogenase: icd2 (NCTC10697_01524), icd (NCTC10697_01525). Then: Oxalosuccinate <=> 2-Oxoglutarate + CO2 (R00268, EC 1.1.1.42). Catalysed by isocitrate dehydrogenase: icd2, icd. Alternatively: Isocitrate + NADP+ <=> 2-Oxoglutarate + CO2 + NADPH + H+ (R00267, EC 1.1.1.42). Catalysed by isocitrate dehydrogenase: icd2, icd.
4. 2-Oxoglutarate + Enzyme N6-(lipoyl)lysine => [Dihydrolipoyllysine-residue succinyltransferase] S-succinyldihydrolipoyllysine. 2-Oxoglutarate + Thiamin diphosphate <=> 3-Carboxy-1-hydroxypropyl-ThPP + CO2 (R00621, EC 1.2.4.2). Catalysed by 2-oxoglutarate dehydrogenase E1 component: sucA (NCTC10697_01475). Then: 3-Carboxy-1-hydroxypropyl-ThPP + Enzyme N6-(lipoyl)lysine <=> [Dihydrolipoyllysine-residue succinyltransferase] S-succinyldihydrolipoyllysine + Thiamin diphosphate (R03316, EC 1.2.4.2). Catalysed by 2-oxoglutarate dehydrogenase E1 component: sucA. Alternatively: 2-Oxoglutarate + Enzyme N6-(lipoyl)lysine <=> [Dihydrolipoyllysine-residue succinyltransferase] S-succinyldihydrolipoyllysine + CO2 (R01700, EC 1.2.4.2). Catalysed by 2-oxoglutarate dehydrogenase E1 component: sucA.
5. [Dihydrolipoyllysine-residue succinyltransferase] S-succinyldihydrolipoyllysine => Succinyl-CoA + Enzyme N6-(dihydrolipoyl)lysine. Succinyl-CoA + Enzyme N6-(dihydrolipoyl)lysine <=> CoA + [Dihydrolipoyllysine-residue succinyltransferase] S-succinyldihydrolipoyllysine (R02570, EC 2.3.1.61). Catalysed by 2-oxoglutarate dehydrogenase E2 component (dihydrolipoamide succinyltransferase): sucB (NCTC10697_01476).
6. Enzyme N6-(dihydrolipoyl)lysine => Enzyme N6-(lipoyl)lysine. Enzyme N6-(dihydrolipoyl)lysine + NAD+ <=> Enzyme N6-(lipoyl)lysine + NADH + H+ (R07618, EC 1.8.1.4). Catalysed by dihydrolipoyl dehydrogenase: lpdG (NCTC10697_01477), lpdV (NCTC10697_02847).
7. Succinyl-CoA <=> Succinate. ATP + Succinate + CoA <=> ADP + Orthophosphate + Succinyl-CoA (R00405, EC 6.2.1.5). Catalysed by succinyl-CoA synthetase alpha subunit: sucD (NCTC10697_01480); succinyl-CoA synthetase beta subunit: sucC (NCTC10697_01479). Alternatively: Succinyl-CoA + Acetate <=> Acetyl-CoA + Succinate (R10343, EC 2.8.3.18). Catalysed by succinyl-CoA:acetate CoA-transferase: scpC (NCTC10697_04416).
8. Succinate <=> Fumarate. Quinone + Succinate <=> Hydroquinone + Fumarate (R02164, EC 1.3.5.1). Catalysed by succinate dehydrogenase flavoprotein subunit: sdhA (NCTC10697_01472); succinate dehydrogenase iron-sulfur subunit: sdhB (NCTC10697_01473); succinate dehydrogenase cytochrome b subunit: sdhC (NCTC10697_01470); succinate dehydrogenase membrane anchor subunit: sdhD (NCTC10697_01471).
9. Fumarate <=> (S)-Malate. (S)-Malate <=> Fumarate + H2O (R01082, EC 4.2.1.2). Catalysed by fumarate hydratase, class I: fumA (NCTC10697_03241); fumarate hydratase, class II: fumC-1 (NCTC10697_01547), fumC_2 (NCTC10697_03646).
10. (S)-Malate => Oxaloacetate. (S)-Malate + Quinone <=> Oxaloacetate + Hydroquinone (R00361, EC 1.1.5.4). Catalysed by malate dehydrogenase (quinone): mqo2 (NCTC10697_00814), mqo_2 (NCTC10697_02636).

## Methylcitrate cycle (module M00982, complete in this genome)
1. Oxaloacetate + Propanoyl-CoA <=> 2-Methylcitrate. 2-Methylcitrate + CoA <=> Propanoyl-CoA + Oxaloacetate + H2O (R00931, EC 2.3.3.5). Catalysed by 2-methylcitrate synthase: prpC.
2. 2-Methylcitrate => 2-Methyl-trans-aconitate. 2-Methylcitrate <=> 2-Methyl-trans-aconitate + H2O (R11263, EC 4.2.1.117). Catalysed by 2-methylcitrate dehydratase (2-methyl-trans-aconitate forming): acnD (NCTC10697_01188).
3. 2-Methyl-trans-aconitate <=> (Z)-But-2-ene-1,2,3-tricarboxylate (R11264, EC 5.3.3.-). Catalysed by 2-methylaconitate isomerase: prpF (NCTC10697_01189).
* Alternative to steps 2-3: 2-Methylcitrate => (Z)-But-2-ene-1,2,3-tricarboxylate. 2-Methylcitrate <=> (Z)-But-2-ene-1,2,3-tricarboxylate + H2O (R04424, EC 4.2.1.79). Catalysed by 2-methylcitrate dehydratase: prpD (NCTC10697_01190).
4. (Z)-But-2-ene-1,2,3-tricarboxylate <=> (2S,3R)-3-Hydroxybutane-1,2,3-tricarboxylate. (2S,3R)-3-Hydroxybutane-1,2,3-tricarboxylate <=> (Z)-But-2-ene-1,2,3-tricarboxylate + H2O (R04425, EC 4.2.1.99). Catalysed by aconitate hydratase 2 / 2-methylisocitrate dehydratase: acnB; aconitate hydratase A / 2-methylisocitrate dehydratase: acnA.
5. (2S,3R)-3-Hydroxybutane-1,2,3-tricarboxylate <=> Succinate. (2S,3R)-3-Hydroxybutane-1,2,3-tricarboxylate <=> Pyruvate + Succinate (R00409, EC 4.1.3.30). Catalysed by isocitrate/methylisocitrate lyase: aceA (NCTC10697_01516); methylisocitrate lyase: prpB (NCTC10697_01186).
6. Succinate <=> Fumarate. Reaction R02164 (sdhA, sdhB, sdhC, sdhD), as in step 8 of module M00009.
7. Fumarate <=> (S)-Malate. Reaction R01082 (fumA, fumC-1, fumC_2), as in step 9 of module M00009.
8. (S)-Malate => Oxaloacetate. Reaction R00361 (mqo2, mqo_2), as in step 10 of module M00009.

## Glycolysis, core module involving three-carbon compounds (module M00002, complete in this genome)
1. Glycerone phosphate <=> D-Glyceraldehyde 3-phosphate. D-Glyceraldehyde 3-phosphate <=> Glycerone phosphate (R01015, EC 5.3.1.1). Catalysed by triosephosphate isomerase (TIM): tpiA (NCTC10697_03803).
2. D-Glyceraldehyde 3-phosphate <=> 3-Phospho-D-glyceroyl phosphate. D-Glyceraldehyde 3-phosphate + Orthophosphate + NAD+ <=> 3-Phospho-D-glyceroyl phosphate + NADH + H+ (R01061, EC 1.2.1.12). Catalysed by glyceraldehyde 3-phosphate dehydrogenase (phosphorylating): gap (NCTC10697_01342), gap2 (NCTC10697_03373).
3. 3-Phospho-D-glyceroyl phosphate <=> 3-Phospho-D-glycerate. ATP + 3-Phospho-D-glycerate <=> ADP + 3-Phospho-D-glyceroyl phosphate (R01512, EC 2.7.2.3). Catalysed by phosphoglycerate kinase: pgk (NCTC10697_00347).
4. 3-Phospho-D-glycerate <=> 2-Phospho-D-glycerate. 2-Phospho-D-glycerate <=> 3-Phospho-D-glycerate (R01518, EC 5.4.2.12). Catalysed by 2,3-bisphosphoglycerate-independent phosphoglycerate mutase: gpmI (NCTC10697_04267).
5. 2-Phospho-D-glycerate <=> Phosphoenolpyruvate. 2-Phospho-D-glycerate <=> Phosphoenolpyruvate + H2O (R00658, EC 4.2.1.11). Catalysed by enolase 1/2/3: eno (NCTC10697_03438).
6. Phosphoenolpyruvate => Pyruvate. ATP + Pyruvate <=> ADP + Phosphoenolpyruvate (R00200, EC 2.7.1.40). Catalysed by pyruvate kinase: pykA (NCTC10697_03238).

## Entner-Doudoroff pathway, glucose-6P => glyceraldehyde-3P + pyruvate (module M00008, complete in this genome)
1. beta-D-Glucose 6-phosphate => D-Glucono-1,5-lactone 6-phosphate. Reaction R02736 (zwf_1, zwf_2), as in step 1 of module M00004.
2. D-Glucono-1,5-lactone 6-phosphate => 6-Phospho-D-gluconate. Reaction R02035 (pgl, pggL), as in step 2 of module M00004.
3. 6-Phospho-D-gluconate => 2-Dehydro-3-deoxy-6-phospho-D-gluconate. 6-Phospho-D-gluconate <=> 2-Dehydro-3-deoxy-6-phospho-D-gluconate + H2O (R02036, EC 4.2.1.12). Catalysed by phosphogluconate dehydratase: ilvD_4 (NCTC10697_03372).
4. 2-Dehydro-3-deoxy-6-phospho-D-gluconate <=> D-Glyceraldehyde 3-phosphate + Pyruvate (R05605, EC 4.1.2.14). Catalysed by 2-dehydro-3-deoxyphosphogluconate aldolase / (4S)-4-hydroxy-2-oxoglutarate aldolase: eda (NCTC10697_03358).

## Glycine cleavage system (module M00621, complete in this genome)
1. Glycine + Lipoylprotein <=> [Protein]-S8-aminomethyldihydrolipoyllysine + CO2 (R03425, EC 1.4.4.2). Catalysed by glycine cleavage system P protein (glycine dehydrogenase): gcvP1 (NCTC10697_03389).
2. [Protein]-S8-aminomethyldihydrolipoyllysine + Tetrahydrofolate <=> Dihydrolipoylprotein + 5,10-Methylenetetrahydrofolate + Ammonia (R04125, EC 2.1.2.10). Catalysed by glycine cleavage system T protein (aminomethyltransferase): gcvT_1 (NCTC10697_03391), gcvT_2 (NCTC10697_04332).
3. Dihydrolipoylprotein => Lipoylprotein. Dihydrolipoylprotein + NAD+ <=> Lipoylprotein + NADH + H+ (R03815, EC 1.8.1.4). Catalysed by dihydrolipoyl dehydrogenase: lpdG, lpdV.
4. From the substrate of step 2: Glycine + Tetrahydrofolate => Ammonia + 5,10-Methylenetetrahydrofolate. Glycine + Tetrahydrofolate + NAD+ <=> 5,10-Methylenetetrahydrofolate + Ammonia + CO2 + NADH + H+ (R01221, EC 1.4.1.27). Catalysed by glycine cleavage system P protein (glycine dehydrogenase): gcvP1; dihydrolipoyl dehydrogenase: lpdG, lpdV; glycine cleavage system T protein (aminomethyltransferase): gcvT_1, gcvT_2; glycine cleavage system H protein: gcvH_1 (NCTC10697_03388), gcvH (NCTC10697_04331).

## Serine biosynthesis, glycerate-3P => serine (module M00020, complete in this genome)
1. 3-Phospho-D-glycerate => 3-Phosphonooxypyruvate. 3-Phospho-D-glycerate + NAD+ <=> 3-Phosphonooxypyruvate + NADH + H+ (R01513, EC 1.1.1.95). Catalysed by D-3-phosphoglycerate dehydrogenase / 2-oxoglutarate reductase: serA (NCTC10697_00174).
2. 3-Phosphonooxypyruvate => O-Phospho-L-serine. O-Phospho-L-serine + 2-Oxoglutarate <=> 3-Phosphonooxypyruvate + L-Glutamate (R04173, EC 2.6.1.52). Catalysed by phosphoserine aminotransferase: serC (NCTC10697_01562).
3. O-Phospho-L-serine => L-Serine. O-Phospho-L-serine + H2O <=> L-Serine + Orthophosphate (R00582, EC 3.1.3.3). Catalysed by phosphoserine phosphatase: serB_3 (NCTC10697_04087).

## Cysteine biosynthesis, serine => cysteine (module M00021, complete in this genome)
1. L-Serine => O-Acetyl-L-serine. L-Serine + Acetyl-CoA <=> O-Acetyl-L-serine + CoA (R00586, EC 2.3.1.30). Catalysed by serine O-acetyltransferase: srpH (NCTC10697_00192), cysE (NCTC10697_00913).
2. O-Acetyl-L-serine + Hydrogen sulfide => L-Cysteine. O-Acetyl-L-serine + Hydrogen sulfide <=> L-Cysteine + Acetate (R00897, EC 2.5.1.47). Catalysed by cysteine synthase: cysK_1 (NCTC10697_01020), cysK_2 (NCTC10697_03051).

## Reductive pentose phosphate cycle (Calvin cycle) (module M00165, partly present)
1. CO2 + D-Ribulose 1,5-bisphosphate => 3-Phospho-D-glycerate. Reaction R00024. No gene is listed for this step.
2. 3-Phospho-D-glycerate <=> 3-Phospho-D-glyceroyl phosphate. Reaction R01512 (pgk), as in step 3 of module M00002.
3. 3-Phospho-D-glyceroyl phosphate <=> D-Glyceraldehyde 3-phosphate. Reaction R01061 (gap, gap2), as in step 2 of module M00002.
4. D-Glyceraldehyde 3-phosphate <=> Glycerone phosphate. Reaction R01015 (tpiA), as in step 1 of module M00002.
5. D-Glyceraldehyde 3-phosphate + Glycerone phosphate <=> D-Fructose 1,6-bisphosphate. D-Fructose 1,6-bisphosphate <=> Glycerone phosphate + D-Glyceraldehyde 3-phosphate (R01068, EC 4.1.2.13). Catalysed by fructose-bisphosphate aldolase, class II: fda (NCTC10697_00349).
6. D-Fructose 1,6-bisphosphate => D-Fructose 6-phosphate. D-Fructose 1,6-bisphosphate + H2O <=> D-Fructose 6-phosphate + Orthophosphate (R00762, EC 3.1.3.11). Catalysed by fructose-1,6-bisphosphatase I: fbp_2 (NCTC10697_04252).
7. D-Fructose 6-phosphate + D-Glyceraldehyde 3-phosphate <=> D-Erythrose 4-phosphate + D-Xylulose 5-phosphate. Reaction R01067 (tktA, dxs_2, tktB), as in step 8 of module M00004.
8. D-Erythrose 4-phosphate + Glycerone phosphate => Sedoheptulose 1,7-bisphosphate. Sedoheptulose 1,7-bisphosphate <=> Glycerone phosphate + D-Erythrose 4-phosphate (R01829, EC 4.1.2.13). Catalysed by fructose-bisphosphate aldolase, class II: fda.
9. From the product of step 7: D-Erythrose 4-phosphate + D-Fructose 6-phosphate <=> Sedoheptulose 7-phosphate + D-Glyceraldehyde 3-phosphate. Reaction R08575 (tal), as in step 7 of module M00004.
10. From the product of step 8: Sedoheptulose 1,7-bisphosphate => Sedoheptulose 7-phosphate. Reaction R01845. No gene is listed for this step.
11. Sedoheptulose 7-phosphate + D-Glyceraldehyde 3-phosphate <=> D-Ribose 5-phosphate + D-Xylulose 5-phosphate. Reaction R01641 (tktA, dxs_2, tktB), as in step 6 of module M00004.
12. D-Ribose 5-phosphate <=> D-Ribulose 5-phosphate. Reaction R01056 (rpiA), as in step 5 of module M00004.
13. From the product of step 11: D-Xylulose 5-phosphate <=> D-Ribulose 5-phosphate. Reaction R01529 (rpe), as in step 4 of module M00004.
14. D-Ribulose 5-phosphate => D-Ribulose 1,5-bisphosphate. Reaction R01523. No gene is listed for this step.

## Glyoxylate cycle (module M00012, partly present)
1. Acetyl-CoA + Oxaloacetate <=> Citrate. Reaction R00351 (gltA, prpC), as in step 1 of module M00009.
2. Citrate => cis-Aconitate. Reaction R01325 (acnA, acnB), as in step 2 of module M00009.
3. cis-Aconitate => Isocitrate. Reaction R01900 (acnA, acnB), as in step 2 of module M00009.
4. Isocitrate => Glyoxylate. Isocitrate <=> Succinate + Glyoxylate (R00479, EC 4.1.3.1). Catalysed by isocitrate/methylisocitrate lyase: aceA.
5. Acetyl-CoA + Glyoxylate <=> (S)-Malate. (S)-Malate + CoA <=> Acetyl-CoA + H2O + Glyoxylate (R00472, EC 2.3.3.9). Catalysed by malate synthase: glcB (NCTC10697_00415), glcB-2 (NCTC10697_01919).
6. (S)-Malate <=> Oxaloacetate. Reaction R00342. No gene is listed for this step.

## C4-dicarboxylic acid cycle, phosphoenolpyruvate carboxykinase type (module M00170, partly present)
1. Phosphoenolpyruvate => Oxaloacetate. Orthophosphate + Oxaloacetate <=> H2O + Phosphoenolpyruvate + CO2 (R00345, EC 4.1.1.31). Catalysed by phosphoenolpyruvate carboxylase: ppc (NCTC10697_03484).
2. Oxaloacetate <=> L-Aspartate. Reaction R00355. No gene is listed for this step.
3. L-Aspartate <=> Oxaloacetate. Reaction R00355. No gene is listed for this step.
4. Oxaloacetate => Phosphoenolpyruvate. ATP + Oxaloacetate <=> ADP + Phosphoenolpyruvate + CO2 (R00341, EC 4.1.1.49). Catalysed by phosphoenolpyruvate carboxykinase (ATP): pckA (NCTC10697_04237).

## Further reactions
* Acetyl-CoA => Malonyl-CoA. ATP + Acetyl-CoA + HCO3- <=> ADP + Orthophosphate + Malonyl-CoA (R00742, EC 6.4.1.2). Catalysed by acetyl-CoA carboxylase, biotin carboxylase subunit: accC (NCTC10697_02264), accC_2 (NCTC10697_03980); acetyl-CoA carboxylase carboxyl transferase subunit alpha: accA (NCTC10697_03441); acetyl-CoA carboxylase carboxyl transferase subunit beta: accD (NCTC10697_02594); acetyl-CoA carboxylase biotin carboxyl carrier protein: accB2 (NCTC10697_02263), accB (NCTC10697_03979).
* 3-Hydroxypropionyl-CoA => Propenoyl-CoA. 3-Hydroxypropionyl-CoA <=> Propenoyl-CoA + H2O (R03045, EC 4.2.1.17). Catalysed by 3-hydroxyacyl-CoA dehydrogenase / enoyl-CoA hydratase / 3-hydroxybutyryl-CoA epimerase / enoyl-CoA isomerase: fadB (NCTC10697_01330).
* Crotonoyl-CoA <=> (S)-3-Hydroxybutanoyl-CoA. (S)-3-Hydroxybutanoyl-CoA <=> Crotonoyl-CoA + H2O (R03026, EC 4.2.1.17). Catalysed by 3-hydroxyacyl-CoA dehydrogenase / enoyl-CoA hydratase / 3-hydroxybutyryl-CoA epimerase / enoyl-CoA isomerase: fadB.
* (S)-3-Hydroxybutanoyl-CoA <=> Acetoacetyl-CoA. (S)-3-Hydroxybutanoyl-CoA + NAD+ <=> Acetoacetyl-CoA + NADH + H+ (R01975, EC 1.1.1.35). Catalysed by 3-hydroxyacyl-CoA dehydrogenase / enoyl-CoA hydratase / 3-hydroxybutyryl-CoA epimerase / enoyl-CoA isomerase: fadB.
* Acetoacetyl-CoA <=> Acetyl-CoA. 2 Acetyl-CoA <=> CoA + Acetoacetyl-CoA (R00238, EC 2.3.1.16, 2.3.1.9). Catalysed by acetyl-CoA C-acetyltransferase: pcaF_2 (NCTC10697_01828), fadA_2 (NCTC10697_01832), thlA1 (NCTC10697_01869), thlA_1 (NCTC10697_01895), bktB (NCTC10697_02607), thlA_2 (NCTC10697_03789), fadI (NCTC10697_03945).
* Pyruvate => Phosphoenolpyruvate. ATP + Pyruvate + H2O <=> AMP + Phosphoenolpyruvate + Orthophosphate (R00199, EC 2.7.9.2). Catalysed by pyruvate, water dikinase: ppsA (NCTC10697_01192).
* (R)-3-Hydroxybutanoyl-CoA <=> Crotonoyl-CoA. (R)-3-Hydroxybutanoyl-CoA <=> Crotonoyl-CoA + H2O (R03027, EC 4.2.1.55). Catalysed by 3-hydroxybutyryl-CoA dehydratase: phaJ (NCTC10697_03354).
* Pyruvate => Oxaloacetate. ATP + Pyruvate + HCO3- <=> ADP + Orthophosphate + Oxaloacetate (R00344, EC 6.4.1.1). Catalysed by pyruvate carboxylase subunit A: cfiB (NCTC10697_04449); pyruvate carboxylase subunit B: cfiA (NCTC10697_04448).
* alpha-D-Glucose => alpha-D-Glucose 6-phosphate. ATP + alpha-D-Glucose <=> ADP + alpha-D-Glucose 6-phosphate (R01786, EC 2.7.1.2). Catalysed by glucokinase: glk (NCTC10697_03371).
* Hydrogen peroxide => Oxygen. 2 Hydrogen peroxide <=> Oxygen + 2 H2O (R00009, EC 1.11.1.6). Catalysed by catalase: katE (NCTC10697_00142), katA (NCTC10697_00547), srpA (NCTC10697_02017).
* Glycine => L-Serine. 5,10-Methylenetetrahydrofolate + Glycine + H2O <=> Tetrahydrofolate + L-Serine (R00945, EC 2.1.2.1). Catalysed by glycine hydroxymethyltransferase: glyA2 (NCTC10697_00395), glyA (NCTC10697_00729).
* Hydroxypyruvate => D-Glycerate. D-Glycerate + NAD+ <=> Hydroxypyruvate + NADH + H+ (R01388, EC 1.1.1.29). Catalysed by glycerate dehydrogenase: hprA (NCTC10697_00826).
* Acetyl phosphate <=> Acetyl-CoA. Acetyl-CoA + Orthophosphate <=> CoA + Acetyl phosphate (R00230, EC 2.3.1.8). Catalysed by phosphate acetyltransferase: pta (NCTC10697_03616).
* Acetate => Acetyl-CoA. ATP + Acetate + CoA <=> AMP + Diphosphate + Acetyl-CoA (R00235, EC 6.2.1.1). Catalysed by acetyl-CoA synthetase: acs (NCTC10697_01867), acsA_1 (NCTC10697_03329).
* 10-Formyltetrahydrofolate => 5,10-Methenyltetrahydrofolate. 5,10-Methenyltetrahydrofolate + H2O <=> 10-Formyltetrahydrofolate + H+ (R01655, EC 3.5.4.9). Catalysed by methylenetetrahydrofolate dehydrogenase (NADP+) / methenyltetrahydrofolate cyclohydrolase: folD (NCTC10697_03179).
* 5,10-Methenyltetrahydrofolate => 5,10-Methylenetetrahydrofolate. 5,10-Methylenetetrahydrofolate + NADP+ <=> 5,10-Methenyltetrahydrofolate + NADPH (R01220, EC 1.5.1.5). Catalysed by methylenetetrahydrofolate dehydrogenase (NADP+) / methenyltetrahydrofolate cyclohydrolase: folD.
* 5,10-Methylenetetrahydrofolate => 5-Methyltetrahydrofolate. 5-Methyltetrahydrofolate + NAD+ <=> 5,10-Methylenetetrahydrofolate + NADH + H+ (R07168, EC 1.5.1.54). Catalysed by methylenetetrahydrofolate reductase (NADH): metF (NCTC10697_00324).
* Propanoyl-CoA => Propenoyl-CoA. Electron-transferring flavoprotein + Propanoyl-CoA <=> Reduced electron-transferring flavoprotein + Propenoyl-CoA (R04432, EC 1.3.8.1). Catalysed by butyryl-CoA dehydrogenase: NCTC10697_01870.
* 3-Oxopropanoate => Acetyl-CoA. 3-Oxopropanoate + CoA + NAD+ <=> Acetyl-CoA + CO2 + NADH + H+ (R00705, EC 1.2.1.18, 1.2.1.27). Catalysed by malonate-semialdehyde dehydrogenase (acetylating) / methylmalonate-semialdehyde dehydrogenase: mmsA_1 (NCTC10697_01801), mmsA_2 (NCTC10697_03914), mmsA_3 (NCTC10697_03927).
* 3-Oxopropanoate => Acetyl-CoA. 3-Oxopropanoate + CoA + NADP+ <=> Acetyl-CoA + CO2 + NADPH + H+ (R00706, EC 1.2.1.18). Catalysed by malonate-semialdehyde dehydrogenase (acetylating) / methylmalonate-semialdehyde dehydrogenase: mmsA_1, mmsA_2, mmsA_3.
* (S)-Malate <=> Pyruvate + CO2. (S)-Malate + NADP+ <=> Pyruvate + CO2 + NADPH + H+ (R00216, EC 1.1.1.40). Catalysed by malate dehydrogenase (oxaloacetate-decarboxylating)(NADP+): maeB (NCTC10697_04198).
* D-Ribose 5-phosphate <=> 5-Phospho-alpha-D-ribose 1-diphosphate. ATP + D-Ribose 5-phosphate <=> AMP + 5-Phospho-alpha-D-ribose 1-diphosphate (R01049, EC 2.7.6.1). Catalysed by ribose-phosphate pyrophosphokinase: prs (NCTC10697_03687).
* Pyruvate => Acetyl-CoA. Pyruvate + CoA + NAD+ <=> Acetyl-CoA + CO2 + NADH + H+ (R00209, EC 1.2.1.104). Catalysed by pyruvate dehydrogenase E1 component: aceE (NCTC10697_04128); dihydrolipoyl dehydrogenase: lpdG, lpdV; pyruvate dehydrogenase E2 component (dihydrolipoyllysine-residue acetyltransferase): aceF (NCTC10697_04129).
* Butanoyl-CoA => Crotonoyl-CoA. Butanoyl-CoA + FAD <=> FADH2 + Crotonoyl-CoA (R01175, EC 1.3.8.1). Catalysed by butyryl-CoA dehydrogenase: NCTC10697_01870.
* 2-Oxoglutarate => Succinyl-CoA. 2-Oxoglutarate + CoA + NAD+ <=> Succinyl-CoA + CO2 + NADH + H+ (R08549, EC 1.2.1.105). Catalysed by 2-oxoglutarate dehydrogenase E1 component: sucA; dihydrolipoyl dehydrogenase: lpdG, lpdV; 2-oxoglutarate dehydrogenase E2 component (dihydrolipoamide succinyltransferase): sucB.
* alpha-D-Glucose 6-phosphate <=> beta-D-Fructose 6-phosphate (R02740, EC 5.3.1.9). Catalysed by glucose-6-phosphate isomerase: pgi.
* L-Serine => Ammonia + Pyruvate. L-Serine <=> Pyruvate + Ammonia (R00220, EC 4.3.1.17, 4.3.1.19). Catalysed by L-serine dehydratase: sdaA (NCTC10697_00368), sdaB (NCTC10697_03390); threonine dehydratase: ilvA_1 (NCTC10697_00237), tdcB (NCTC10697_00684), ilvA_2 (NCTC10697_02729).
* Ammonia => Carbamoyl phosphate. ATP + Ammonia + HCO3- <=> ADP + Carbamoyl phosphate + H2O (R00150, EC 2.7.2.2). Catalysed by carbamate kinase: arcC1 (NCTC10697_03384).
* D-Gluconic acid => 6-Phospho-D-gluconate. ATP + D-Gluconic acid <=> ADP + 6-Phospho-D-gluconate (R01737, EC 2.7.1.12). Catalysed by gluconokinase: idnK (NCTC10697_03342).
* Formaldehyde => Formate. S-Formylglutathione + H2O <=> Formate + Glutathione (R00527, EC 3.1.2.12). Catalysed by S-formylglutathione hydrolase: yeiG (NCTC10697_03433).
* Formaldehyde => Formate. Formaldehyde + NAD+ + H2O <=> Formate + NADH + H+ (R00604, EC 1.2.1.46). Catalysed by glutathione-independent formaldehyde dehydrogenase: fdhA (NCTC10697_00401).
* Formaldehyde => Formate. S-(Hydroxymethyl)glutathione + NAD+ <=> S-Formylglutathione + NADH + H+ (R06983, EC 1.1.1.284). Catalysed by S-(hydroxymethyl)glutathione dehydrogenase / alcohol dehydrogenase: frmA (NCTC10697_03434).
* D-Glucono-1,5-lactone => D-Gluconic acid. D-Glucono-1,5-lactone + H2O <=> D-Gluconic acid (R01519, EC 3.1.1.17). Catalysed by gluconolactonase: gnl_2 (NCTC10697_01983).

## Modules complete in this genome
* Serine biosynthesis, glycerate-3P => serine (M00020)
* Cysteine biosynthesis, serine => cysteine (M00021)
* Citrate cycle, first carbon oxidation, oxaloacetate => 2-oxoglutarate (M00010)
* Citrate cycle, second carbon oxidation, 2-oxoglutarate => oxaloacetate (M00011)
* Glycolysis, core module involving three-carbon compounds (M00002)
* Pentose phosphate pathway (Pentose phosphate cycle) (M00004)
* PRPP biosynthesis, ribose-5P => PRPP (M00005)
* Pentose phosphate pathway, oxidative phase, glucose-6P => ribulose-5P (M00006)
* Pentose phosphate pathway, non-oxidative phase, fructose-6P => ribose-5P (M00007)
* Entner-Doudoroff pathway, glucose-6P => glyceraldehyde-3P + pyruvate (M00008)
* Citrate cycle (TCA cycle, Krebs cycle) (M00009)
* Glycine cleavage system (M00621)
* Pyruvate oxidation, pyruvate => acetyl-CoA (M00307)
* Methylcitrate cycle (M00982)
